Path2Models BMID000000142027: Glucosinolate biosynthesis
Organism: Marinitoga piezophila (strain DSM 14283 / JCM 11233 / KA3)
3 reactions and 2 genes.
The model assigns no subsystems; reactions are grouped by the KEGG pathway of their KEGG reaction, so a group may be only a fragment of its pathway. Arrows are two-way because the pipeline did not curate directions.

1. L-Valine:2-oxoglutarate aminotransferase (MNXR32586_i), EC 2.6.1.42, 2.6.1.6
   3-methyl-2-oxobutanoate + L-glutamate ⇌ L-valine zwitterion + 2-oxoglutarate  (intracellular)
   Genes: Marpi_0263 or MetaCyc_GI5V_263_MONOMER

2. L-Isoleucine:2-oxoglutarate aminotransferase (MNXR31743_i), EC 2.6.1.42, 2.6.1.67
   2-oxoglutarate + L-isoleucine zwitterion ⇌ (S)-3-methyl-2-oxovalerate + L-glutamate  (intracellular)
   Genes: Marpi_0263 or MetaCyc_GI5V_263_MONOMER

3. L-Leucine:2-oxoglutarate aminotransferase (MNXR31792_i), EC 2.6.1.42, 2.6.1.6, 2.6.1.67
   4-methyl-2-oxopentanoate + L-glutamate ⇌ L-leucine zwitterion + 2-oxoglutarate  (intracellular)
   Genes: Marpi_0263 or MetaCyc_GI5V_263_MONOMER